Model Exported from COBRA Toolbox (ashi198/GSMM_internship): genome-scale metabolic model of an organism or community that the file does not name
File Kbase_refined.xml in the GitHub repository ashi198/GSMM_internship.

The model has 1616 reactions, 1377 metabolites and 848 genes. Metabolites by compartment: cytoplasm 1074, extracellular 152, periplasm 151.

Subsystems (reactions, genes):
- Transport, periplasmatic: 321, 0
- Exchange/demand reaction: 161, 103
- Glycerophospholipid metabolism: 154, 31
- Fatty acid synthesis: 83, 24
- Nucleotide interconversion: 82, 58
- Cell wall biosynthesis: 47, 35
- Glycolysis/gluconeogenesis: 39, 39
- Lipopolysaccharide biosynthesis: 30, 16
- Pyruvate metabolism: 26, 35
- Glycine, serine, alanine, and threonine metabolism: 26, 36
- Methionine and cysteine metabolism: 25, 31
- Arginine and proline metabolism: 24, 33
- Folate metabolism: 24, 28
- Fatty acid oxidation: 22, 11
- Ubiquinone and other terpenoid-quinone biosynthesis: 22, 17
- Pyrimidine synthesis: 22, 12
- Citric acid cycle: 21, 20
- Reactions with no subsystem: 21, 19
- Pentose phosphate pathway: 21, 16
- Valine, leucine, and isoleucine metabolism: 20, 18
- Vitamin B12 metabolism: 18, 15
- Peptide metabolism: 18, 6
- Aminosugar metabolism: 17, 18
- Phenylalanine metabolism: 17, 22
- NAD metabolism: 17, 22
- Purine synthesis: 15, 14
- Histidine metabolism: 15, 17
- Pyrimidine catabolism: 14, 14
- Vitamin B6 metabolism: 14, 9
- Purine catabolism: 14, 21
- Starch and sucrose metabolism: 14, 7
- Terpenoid backbone biosynthesis: 13, 8
- Glutamate metabolism: 12, 18
- CoA synthesis: 12, 9
- Glyoxylate and dicarboxylate metabolism: 11, 17
- Alanine and aspartate metabolism: 11, 14
- Tyrosine metabolism: 10, 13
- Pentose and glucuronate interconversions: 10, 12
- Tryptophan metabolism: 10, 11
- Vitamin B2 metabolism: 10, 17
- Lysine metabolism: 10, 8
- Fructose and mannose metabolism: 10, 10
- Propanoate metabolism: 9, 13
- Thiamine metabolism: 9, 8
- Heme synthesis: 9, 9
- Glutathione metabolism: 8, 14
- Galactose metabolism: 7, 7
- Plant polysaccharide degradation: 6, 2
- Biotin metabolism: 6, 6
- Sulfur metabolism: 6, 8
- Butanoate metabolism: 5, 6
- Urea cycle: 5, 15
- Cholesterol metabolism: 5, 4
- Nucleotide salvage pathway: 4, 4
- Tetrahydrobiopterin metabolism: 4, 5
- Unassigned: 4, 5
- Beta-alanine metabolism: 3, 4
- Oxidative phosphorylation: 3, 5
- tRNA Charging: 3, 3
- Nitrogen metabolism: 3, 2
- Naphthalene degradation: 3, 1
- Inositol phosphate metabolism: 3, 1
- ROS detoxification: 3, 4
- Polycyclic aromatic hydrocarbon degradation: 2, 1
- Transport, extracellular: 2, 1
- Benzoate degradation: 2, 3
- Methane metabolism: 2, 1
- Nucleotide sugar metabolism: 2, 1
- Histone phosphorylation: 2, 5
- Others: 2, 5
- Aminobenzoate degradation: 1, 3
- Phosphonate and phosphinate metabolism: 1, 1
- Miscellaneous: 1, 1
- Inorganic ion metabolism: 1, 1
- Biosynthesis of siderophore group nonribosomal peptides: 1, 4
- Squalene and cholesterol synthesis: 1, 1
- Aminophosphonate metabolism: 1, 1
- Lipoate metabolism: 1, 1
- Selenoamino acid metabolism: 1, 1
- Drug metabolism: 1, 0
- group1: 1, 0